Cysteine and methionine metabolism in Bacteroidales bacterium UBA3543
Subsystem of 1950488.0 (lanl/friendlyNets), a genome-scale metabolic model of Bacteroidales bacterium UBA3543. It holds 10 reactions and 12 genes.
The model file names no subsystems; reactions are grouped by the subsystem or pathway that their identifiers have in BiGG, VMH, KEGG or MetaCyc, so a group may be only a fragment of its pathway.

- Acetyl-CoA + L-Serine → CoA + O-Acetyl-L-serine in the cytosol. acetyl-CoA:L-serine O-acetyltransferase (EC 2.3.1.30), encoded by MDA3822927.1.
- H2S + O-Acetyl-L-serine → Acetate + L-Cysteine in the cytosol. O3-acetyl-L-serine:hydrogen-sulfide 2-amino-2-carboxyethyltransferase (EC 2.5.1.47, 2.5.1.65), encoded by MDA3822926.1.
- H2O + L-Cysteine → NH3 + Pyruvate + H+ + H2S in the cytosol. L-Cysteine hydrogen-sulfide-lyase (deaminating; pyruvate-forming) (EC 4.1.99.1, 4.4.1.1, 4.4.1.28), encoded by MDA3823041.1.
- 2-Oxoglutarate + L-Cysteine ⇌ Mercaptopyruvate + L-Glutamate in the cytosol. L-Cysteine:2-oxoglutarate aminotransferase (EC 2.6.1.1, 2.6.1.3), encoded by MDA3822696.1 or MDA3823045.1.
- 5-Methylthioadenosine + Phosphate ⇌ methylthioribose-1-phosphate + Adenine in the cytosol. S-methyl-5'-thioadenosine:phosphate S-methyl-5-thio-alpha-D-ribosyl-transferase (EC 2.4.2.28), encoded by MDA3821958.1.
- S-Adenosyl-homocysteine + H2O ⇌ Homocysteine + Adenosine in the cytosol. S-Adenosyl-L-homocysteine hydrolase (EC 3.3.1.1), encoded by MDA3823393.1.
- Homocysteine + 5-Methyltetrahydrofolate ⇌ L-Methionine + Tetrahydrofolate in the cytosol. 5-Methyltetrahydrofolate:L-homocysteine S-methyltransferase (EC 2.1.1.13), encoded by MDA3821575.1 or MDA3823443.1 or MDA3821531.1.
- L-Methionine + H2O + trdox ⇌ L-Methionine S-oxide + trdrd in the cytosol. L-methionine:oxidized-thioredoxin S-oxidoreductase (EC 1.8.4.13, 1.8.4.14), encoded by MDA3823161.1.
- H2O + ATP + L-Methionine → Phosphate + PPi + S-Adenosyl-L-methionine + H+ in the cytosol. ATP:L-methionine S-adenosyltransferase (EC 2.5.1.6), no gene assigned.
- L-Homoserine + Succinyl-CoA → O-Succinyl-L-homoserine + CoA in the cytosol. Succinyl-CoA:L-homoserine O-succinyltransferase (EC 2.3.1.46), encoded by MDA3824215.1.

Genes: MDA3822927.1, MDA3822926.1, MDA3821958.1, MDA3823041.1, MDA3822696.1, MDA3823045.1, MDA3823161.1, MDA3821575.1, MDA3823443.1, MDA3821531.1, MDA3823393.1, MDA3824215.1